One subsystem of Pseudomonas putida KT2440 merged with RP_model_1_4 (brsynth/rptools), a genome-scale metabolic model of Pseudomonas putida KT2440: 10 reactions and 11 genes.

1. R5F46211E, EC 2.3.1.30
   CoA + O-acetyl-L-serine <=> acetyl-CoA + L-serine  (cytoplasm)
   Genes: Q88PL0_PSEPK

2. R872A45AB, EC 2.3.1.31
   CoA + O-acetyl-L-homoserine <=> acetyl-CoA + L-homoserine  (cytoplasm)
   Genes: METX_PSEPK and Q88CT2_PSEPK

3. RE3CAD578, EC 2.7.1.39
   ATP + L-homoserine => H(+) + O-phosphonato-L-homoserine(2-) + ADP  (cytoplasm)
   Genes: Q88RK8_PSEPK

4. R8261C1C5, EC 2.5.1.-, 2.5.1.48
   homocysteine zwitterion + succinate <=> O-succinyl-L-homoserine + hydrogen sulfide  (cytoplasm)
   Genes: Q88E72_PSEPK or Q88Q39_PSEPK

5. RFF976BE2, EC 2.5.1.48, 4.2.99.9
   H(+) + NH4(+) + 2-oxobutanoate + succinate <=> H2O + O-succinyl-L-homoserine  (cytoplasm)
   Genes: Q88E72_PSEPK or Q88Q39_PSEPK

6. RA0B9C5E6, EC 2.5.1.47, 2.5.1.65
   O-acetyl-L-serine + hydrogen sulfide => acetate + L-cysteine  (cytoplasm)
   Genes: Q88E95_PSEPK or Q88MC0_PSEPK

7. RA528EB55, EC 2.5.1.49
   homocysteine zwitterion + acetate <=> O-acetyl-L-homoserine + hydrogen sulfide  (cytoplasm)
   Genes: Q88JW9_PSEPK

8. RB1465468, EC 2.1.1.14
   homocysteine zwitterion + 5-methyltetrahydropteroyltri-L-glutamate <=> tetrahydropteroyltri-L-glutamate + L-methionine  (cytoplasm)
   Genes: Q88JF1_PSEPK

9. R276A6E5E, EC 2.5.1.6
   H2O + ATP + L-methionine => diphosphate + S-adenosyl-L-methionine + phosphate  (cytoplasm)
   Genes: METK_PSEPK

10. RD072B213, EC 2.1.1.5
   homocysteine zwitterion + betaine => N,N-dimethylglycine + L-methionine  (cytoplasm)

Genes: METK_PSEPK, Q88PL0_PSEPK, Q88E72_PSEPK, Q88Q39_PSEPK, METX_PSEPK, Q88CT2_PSEPK, Q88E95_PSEPK, Q88MC0_PSEPK, Q88JW9_PSEPK, Q88JF1_PSEPK, Q88RK8_PSEPK

Subsystem: seed:Methionine Biosynthesis/Methionine to Adenosylmethionine